Path2Models BMID000000142048: Selenocompound metabolism
Organism: Haemophilus influenzae (strain PittEE)
10 reactions and 13 genes.
The model assigns no subsystems; reactions are grouped by the KEGG pathway of their KEGG reaction, so a group may be only a fragment of its pathway. Arrows are two-way because the pipeline did not curate directions.

1. Hydrogen selenide:NADP+ oxidoreductase (MNXR15372_i), EC 1.8.1.2, 1.8.1.9
   2 H(+) + 3 H2O + 3 NADP(+) + hydrogen selenide <=> 5 H(+) + selenous acid + 3 NADPH  (intracellular)
   Genes: CGSHiEE_06250
   KEGG R03596

2. Selenomethionine:tRNAMet ligase (AMP-forming) (MNXR59708_i), EC 6.1.1.10
   diphosphate(3-) + AMP + Sem-tRNA(Met) <=> L-selenomethionine + ATP + tRNA(Met)  (intracellular)
   Genes: CGSHiEE_04120
   KEGG R04773

3. 5-methyltetrahydropteroyltri-L-glutamate:L-selenohomocysteine Se-methyltransferase (MNXR61122_i), EC 2.1.1.13, 2.1.1.14
   5 H(+) + L-selenomethionine + tetrahydropteroyltri-L-glutamate(4-) <=> 5 H(+) + selenohomocysteine + 5-methyltetrahydropteroyltri-L-glutamate(4-)  (intracellular)
   Genes: CGSHiEE_03520 or MetaCyc_GJDD_685_MONOMER or MetaCyc_GJDD_693_MONOMER
   KEGG R09365

4. Selenocystathionine L-homocysteine-lyase (deaminating) (MNXR15847_i), EC 4.4.1.8
   2 H(+) + NH4(+) + pyruvate + selenohomocysteine <=> 2 H(+) + L-selenocystathionine + H2O  (intracellular)
   Genes: CGSHiEE_02660 or CGSHiEE_06520 or MetaCyc_GJDD_501_MONOMER
   KEGG R04941

5. O-phosphorylhomoserine:selenocysteine Se-(3-amino-3-carboxypropyl)transferase (MNXR15849_i), EC 2.5.1.-, 2.5.1.48
   H(+) + O-phosphonato-L-homoserine(2-) + L-selenocysteine zwitterion <=> H(+) + L-selenocystathionine + phosphate  (intracellular)
   Genes: CGSHiEE_02855
   KEGG R04944

6. O4-succinyl-L-homoserine:L-selenocysteine Se-(3-amino-3-carboxypropyl)transferase (MNXR11613_i), EC 2.5.1.48
   H(+) + L-selenocystathionine + succinate(2-) <=> L-selenocysteine zwitterion + O-succinyl-L-homoserinate(1-)  (intracellular)
   Genes: CGSHiEE_02855
   KEGG R04946

7. L-selenocysteine selenide-lyase (L-alanine-forming) (MNXR57189_i), EC 4.4.1.16
   H(+) + L-alanine zwitterion + an oxidized electron acceptor + hydrogen selenide <=> AH2 + L-selenocysteine zwitterion  (intracellular)
   Genes: MetaCyc_GJDD_809_MONOMER
   KEGG R03599

8. selenophosphate:L-seryl-tRNASec selenium transferase (MNXR55909_i), EC 2.9.1.1
   H(+) + phosphate + L-selenocysteinyl-tRNA(Sec) <=> selenophosphate + L-seryl-tRNA(Sec)  (intracellular)
   Genes: CGSHiEE_08600 or MetaCyc_GJDD_1593_MONOMER or MetaCyc_GJDD_1595_MONOMER
   KEGG R08219

9. ATP:selenide, water phosphotransferase (MNXR4805_i), EC 2.7.9.3
   H2O + ATP + hydrogen selenide <=> H(+) + selenophosphate + AMP + phosphate  (intracellular)
   KEGG R03595

10. methaneselenol:NADP+ oxidoreductase (MNXR61128_i), EC 1.8.1.9
   2 H2O + 2 NADP(+) + methylselenol <=> 2 H(+) + Methylselenic acid + 2 NADPH  (intracellular)
   Genes: CGSHiEE_06250
   KEGG R09372

Genes: CGSHiEE_06250, CGSHiEE_04120, CGSHiEE_02855, CGSHiEE_08600, MetaCyc_GJDD_1593_MONOMER, MetaCyc_GJDD_1595_MONOMER, CGSHiEE_02660, CGSHiEE_06520, MetaCyc_GJDD_501_MONOMER, CGSHiEE_03520, MetaCyc_GJDD_685_MONOMER, MetaCyc_GJDD_693_MONOMER, MetaCyc_GJDD_809_MONOMER